# Lipopolysaccharide biosynthesis - Clostridium acetobutylicum ATCC 824
KEGG pathway cac00540
Organism: Clostridium acetobutylicum ATCC 824 (Prokaryotes > Bacteria > Clostridia > Clostridium)
Projected from a reference pathway through KEGG orthologs, so not all of it need apply to this organism.
Class: Metabolism > Glycan biosynthesis and metabolism

Lipopolysaccharide (LPS) is the major component of the outer membrane of Gram-negative bacteria consisting of three domains: a hydrophobic anchor called lipid A, a non-repeating core oligosaccharide (OS) and a repetitive glycan polymer called O-antigen or O-polysaccharide (O-PS). The enzymes for the biosynthesis of lipid A are well conserved among Gram-negative bacterial species. The core OS connecting lipid A with O-antigen is divided into inner and outer parts. Five core types, K-12 and R1-R4, are identified in Escherichia coli, with the common inner part composed of Kdo (ketodeoxyoctulosonic acid) and Hep (heptose) residues and the outer part made of various sugar residues. O-antigen is the most variable part used for serotyping of pathogenic Escherichia coli, where about 170 types are known. All three domains are involved in toxicity, pathogenicity, antimicrobial resistance and other activities.

Reactions:
  Sedoheptulose 7-phosphate <=> D-glycero-beta-D-manno-Heptose 7-phosphate (R05645, EC 5.3.1.28). Catalysed by D-sedoheptulose 7-phosphate isomerase: CA_C3054.
  D-glycero-beta-D-manno-Heptose 1,7-bisphosphate => D-glycero-beta-D-manno-Heptose 1-phosphate. D-glycero-beta-D-manno-Heptose 1,7-bisphosphate + H2O <=> D-glycero-beta-D-manno-Heptose 1-phosphate + Orthophosphate (R05647, EC 3.1.3.82). Catalysed by D-glycero-D-manno-heptose 1,7-bisphosphate phosphatase: CA_C3053.
  Sedoheptulose 7-phosphate <=> D-glycero-alpha-D-manno-Heptose 7-phosphate (R09769, EC 5.3.1.28). Catalysed by D-sedoheptulose 7-phosphate isomerase: CA_C3054.
  D-glycero-alpha-D-manno-Heptose 7-phosphate => D-glycero-alpha-D-manno-Heptose 1,7-bisphosphate. D-glycero-alpha-D-manno-Heptose 7-phosphate + ATP <=> D-glycero-alpha-D-manno-Heptose 1,7-bisphosphate + ADP (R09770, EC 2.7.1.168). Catalysed by D-glycero-alpha-D-manno-heptose-7-phosphate kinase: CA_C3055.
  D-glycero-alpha-D-manno-Heptose 1,7-bisphosphate => D-glycero-alpha-D-manno-Heptose 1-phosphate. D-glycero-alpha-D-manno-Heptose 1,7-bisphosphate + H2O <=> D-glycero-alpha-D-manno-Heptose 1-phosphate + Orthophosphate (R09771, EC 3.1.3.83). Catalysed by D-glycero-D-manno-heptose 1,7-bisphosphate phosphatase: CA_C3053.
  D-glycero-alpha-D-manno-Heptose 1-phosphate + GTP <=> GDP-D-glycero-alpha-D-manno-heptose + Diphosphate (R09772, EC 2.7.7.71). Catalysed by D-glycero-alpha-D-manno-heptose 1-phosphate guanylyltransferase: CA_C3056.

Compounds on the reference map, across all species:
UDP-N-acetyl-alpha-D-glucosamine; D-Ribulose 5-phosphate; Acyl-carrier protein; D-Arabinose 5-phosphate; 3-Deoxy-D-manno-octulosonate; Octadecanoyl-[acyl-carrier protein]; CMP-3-deoxy-D-manno-octulosonate; 3-Deoxy-D-manno-octulosonate 8-phosphate; UDP-2,3-bis(3-hydroxytetradecanoyl)glucosamine; UDP-3-O-(3-hydroxytetradecanoyl)-N-acetylglucosamine; Lipid X; 2,3,2'3'-Tetrakis(3-hydroxytetradecanoyl)-D-glucosaminyl-1,6-beta-D-glucosamine 1,4'-bisphosphate; Lipid A disaccharide; Dodecanoyl-[acyl-carrier protein]; Sedoheptulose 7-phosphate; Tetradecanoyl-[acp]; UDP-3-O-(3-hydroxytetradecanoyl)-D-glucosamine; 3-Deoxy-D-manno-octulosonyl-lipid IV(A); KDO2-lipid IVA; KDO2-lipid A; Lauroyl-KDO2-lipid IV(A); ADP-D-glycero-beta-D-manno-heptose; ADP-L-glycero-beta-D-manno-heptose; D-glycero-beta-D-manno-Heptose 7-phosphate; D-glycero-beta-D-manno-Heptose 1-phosphate; D-glycero-beta-D-manno-Heptose 1,7-bisphosphate; 4-O-Phospho-alpha-Kdo-(2->6)-lipid IVA; D-glycero-alpha-D-manno-Heptose 7-phosphate; D-glycero-alpha-D-manno-Heptose 1,7-bisphosphate; D-glycero-alpha-D-manno-Heptose 1-phosphate; GDP-D-glycero-alpha-D-manno-heptose; Lipid IIA; alpha-Kdo-(2->4)-alpha-Kdo-(2->6)-[4-P-L-Ara4N]-lipid A; (9Z)-Hexadec-9-enoyl-KDO2-lipid IV(A); KDO2-lipid A 1-diphosphate; PEtN-KDO2-lipid A; KDO2-lipid A 1-(2-aminoethyl diphosphate); KDO2-lipid A 1,4'-bis(2-aminoethyl diphosphate); Lipid IVB; Deacyl-lipid IVB; Deacyl-lipid IVA; H. pylori KDO2-lipid A; Palmitoleoyl-myristoyl-KDO2-lipid A; 3'-O-Deacylated KDO2-lipid A; C16-KDO2-lipid A; 1-Dephospho-KDO2-lipid A; 1-PEtN-KDO2-lipid A; 1-PEtN-KDO-lipid A; 4'-Dephosphorylated 1-PEtN-KDO-lipid A; H. pylori KDO-lipid A; Stearoyl-KDO2-lipid IVA; Lipid IIB; (S)-2-Hydroxymyristate-modified lipid A; H. pylori KDO2-lipid IVA

Related pathways:
  Pentose phosphate pathway; Amino sugar and nucleotide sugar metabolism
